A KEGG organism pathway
Organism: Streptococcus thermophilus LMD-9 (Prokaryotes > Bacteria > Bacilli > Streptococcus)
The steps and any description are KEGG's general ones. This genome's genes are matched to them by orthology.

Reaction sequence 1:
1. Dimethylallyl diphosphate + Isopentenyl diphosphate => Geranyl diphosphate. Dimethylallyl diphosphate + Isopentenyl diphosphate <=> Diphosphate + Geranyl diphosphate (R01658, EC 2.5.1.1). Catalysed by geranylgeranyl diphosphate synthase, type II: STER_1182.
2. Geranyl diphosphate + Isopentenyl diphosphate => trans,trans-Farnesyl diphosphate. Geranyl diphosphate + Isopentenyl diphosphate <=> Diphosphate + trans,trans-Farnesyl diphosphate (R02003, EC 2.5.1.10). Catalysed by geranylgeranyl diphosphate synthase, type II: STER_1182.
3. trans,trans-Farnesyl diphosphate + Isopentenyl diphosphate => Geranylgeranyl diphosphate. trans,trans-Farnesyl diphosphate + Isopentenyl diphosphate <=> Diphosphate + Geranylgeranyl diphosphate (R02061, EC 2.5.1.29). Catalysed by geranylgeranyl diphosphate synthase, type II: STER_1182.

Reaction sequence 2 (genes listed for only part of it):
1. Acetyl-CoA <=> Acetoacetyl-CoA. Reaction R00238. No gene is listed for this step.
2. Acetoacetyl-CoA + Acetyl-CoA => (S)-3-Hydroxy-3-methylglutaryl-CoA. (S)-3-Hydroxy-3-methylglutaryl-CoA + CoA <=> Acetyl-CoA + H2O + Acetoacetyl-CoA (R01978, EC 2.3.3.10). Catalysed by hydroxymethylglutaryl-CoA synthase: STER_0621.
3. (S)-3-Hydroxy-3-methylglutaryl-CoA => (R)-Mevalonate. Reaction R02082. No gene is listed for this step.
4. (R)-Mevalonate => (R)-5-Phosphomevalonate. ATP + (R)-Mevalonate <=> ADP + (R)-5-Phosphomevalonate (R02245, EC 2.7.1.36). Catalysed by mevalonate kinase: STER_0598.
5. (R)-5-Phosphomevalonate => (R)-5-Diphosphomevalonate. ATP + (R)-5-Phosphomevalonate <=> ADP + (R)-5-Diphosphomevalonate (R03245, EC 2.7.4.2). Catalysed by phosphomevalonate kinase: STER_0600.
6. (R)-5-Diphosphomevalonate => Isopentenyl diphosphate. ATP + (R)-5-Diphosphomevalonate <=> ADP + Orthophosphate + Isopentenyl diphosphate + CO2 (R01121, EC 4.1.1.33). Catalysed by diphosphomevalonate decarboxylase: STER_0599.
7. Isopentenyl diphosphate <=> Dimethylallyl diphosphate (R01123, EC 5.3.3.2). Catalysed by isopentenyl-diphosphate Delta-isomerase: STER_0601.

Further reactions:
(S)-3-Hydroxy-3-methylglutaryl-CoA <=> (R)-Mevalonate. (R)-Mevalonate + CoA + 2 NAD+ <=> (S)-3-Hydroxy-3-methylglutaryl-CoA + 2 NADH + 2 H+ (R02081, EC 1.1.1.88). Catalysed by hydroxymethylglutaryl-CoA reductase: STER_0620.
trans,trans-Farnesyl diphosphate => di-trans,poly-cis-Undecaprenyl diphosphate. trans,trans-Farnesyl diphosphate + 8 Isopentenyl diphosphate <=> di-trans,poly-cis-Undecaprenyl diphosphate + 8 Diphosphate (R06447, EC 2.5.1.31). Catalysed by undecaprenyl diphosphate synthase: STER_0244.

The pathway described above: Terpenoid backbone biosynthesis - Streptococcus thermophilus LMD-9
KEGG pathway ste00900
Class: Metabolism > Metabolism of terpenoids and polyketides

Terpenoids, also known as isoprenoids, are a large class of natural products consisting of isoprene (C5) units. There are two biosynthetic pathways, the mevalonate pathway and the non-mevalonate pathway or the MEP/DOXP pathway, for the terpenoid building blocks: isopentenyl diphosphate (IPP) and dimethylallyl diphosphate (DMAPP). The action of prenyltransferases then generates higher-order building blocks: geranyl diphosphate (GPP), farsenyl diphosphate (FPP), and geranylgeranyl diphosphate (GGPP), which are the precursors of monoterpenoids (C10), sesquiterpenoids (C15), and diterpenoids (C20), respectively. Condensation of these building blocks gives rise to the precursors of sterols (C30) and carotenoids (C40). The MEP/DOXP pathway is absent in higher animals and fungi, but in green plants the MEP/DOXP and mevalonate pathways co-exist in separate cellular compartments. The MEP/DOXP pathway, operating in the plastids, is responsible for the formation of essential oil monoterpenes and linalyl acetate, some sesquiterpenes, diterpenes, and carotenoids and phytol. The mevalonate pathway, operating in the cytosol, gives rise to triterpenes, sterols, and most sesquiterpenes.

Modules complete in this genome:
C10-C20 isoprenoid biosynthesis, bacteria (M00364)
